Pathway: Purine metabolism - Wolbachia endosymbiont of Culex quinquefasciatus Pel
KEGG pathway wpi00230
Organism: Wolbachia endosymbiont of Culex quinquefasciatus Pel (Prokaryotes > Bacteria > Alphaproteobacteria > Wolbachia)
The steps and any description are KEGG's general ones. This genome's genes are matched to them by orthology.
Class: Metabolism > Nucleotide metabolism

[De novo purine biosynthesis, PRPP + glutamine => IMP (module M00048, complete in this genome)]
Step 1: 5-Phospho-alpha-D-ribose 1-diphosphate + L-Glutamine => 5-Phosphoribosylamine. 5-Phosphoribosylamine + Diphosphate + L-Glutamate <=> L-Glutamine + 5-Phospho-alpha-D-ribose 1-diphosphate + H2O (R01072, EC 2.4.2.14). Catalysed by amidophosphoribosyltransferase: purF (WP0918).
Step 2: 5-Phosphoribosylamine => 5'-Phosphoribosylglycinamide. ATP + 5-Phosphoribosylamine + Glycine <=> ADP + Orthophosphate + 5'-Phosphoribosylglycinamide (R04144, EC 6.3.4.13). Catalysed by phosphoribosylamine---glycine ligase: purD (WP0550).
Step 3: 5'-Phosphoribosylglycinamide => 5'-Phosphoribosyl-N-formylglycinamide. 10-Formyltetrahydrofolate + 5'-Phosphoribosylglycinamide <=> Tetrahydrofolate + 5'-Phosphoribosyl-N-formylglycinamide (R04325, EC 2.1.2.2). Catalysed by phosphoribosylglycinamide formyltransferase 1: WP0503.
Step 4: 5'-Phosphoribosyl-N-formylglycinamide => 2-(Formamido)-N1-(5'-phosphoribosyl)acetamidine. ATP + 5'-Phosphoribosyl-N-formylglycinamide + L-Glutamine + H2O <=> ADP + Orthophosphate + 2-(Formamido)-N1-(5'-phosphoribosyl)acetamidine + L-Glutamate (R04463, EC 6.3.5.3). Catalysed by phosphoribosylformylglycinamidine synthase subunit PurQ / glutaminase: WP0880; phosphoribosylformylglycinamidine synthase subunit PurSL: WP0220.
Step 5: 2-(Formamido)-N1-(5'-phosphoribosyl)acetamidine => Aminoimidazole ribotide. ATP + 2-(Formamido)-N1-(5'-phosphoribosyl)acetamidine <=> ADP + Orthophosphate + Aminoimidazole ribotide (R04208, EC 6.3.3.1). Catalysed by phosphoribosylformylglycinamidine cyclo-ligase: purM (WP0874).
Step 6: Aminoimidazole ribotide => 5-Carboxyamino-1-(5-phospho-D-ribosyl)imidazole. ATP + Aminoimidazole ribotide + HCO3- <=> ADP + Orthophosphate + 5-Carboxyamino-1-(5-phospho-D-ribosyl)imidazole (R07404, EC 6.3.4.18). Catalysed by 5-(carboxyamino)imidazole ribonucleotide synthase: purK (WP0719).
Step 7: 5-Carboxyamino-1-(5-phospho-D-ribosyl)imidazole <=> 1-(5-Phospho-D-ribosyl)-5-amino-4-imidazolecarboxylate (R07405, EC 5.4.99.18). Catalysed by 5-(carboxyamino)imidazole ribonucleotide mutase: purE (WP1057).
Step 8: 1-(5-Phospho-D-ribosyl)-5-amino-4-imidazolecarboxylate <=> 1-(5'-Phosphoribosyl)-5-amino-4-(N-succinocarboxamide)-imidazole. ATP + 1-(5-Phospho-D-ribosyl)-5-amino-4-imidazolecarboxylate + L-Aspartate <=> ADP + Orthophosphate + 1-(5'-Phosphoribosyl)-5-amino-4-(N-succinocarboxamide)-imidazole (R04591, EC 6.3.2.6). Catalysed by phosphoribosylaminoimidazole-succinocarboxamide synthase: purC (WP0875).
Step 9: 1-(5'-Phosphoribosyl)-5-amino-4-(N-succinocarboxamide)-imidazole <=> 1-(5'-Phosphoribosyl)-5-amino-4-imidazolecarboxamide. 1-(5'-Phosphoribosyl)-5-amino-4-(N-succinocarboxamide)-imidazole <=> Fumarate + 1-(5'-Phosphoribosyl)-5-amino-4-imidazolecarboxamide (R04559, EC 4.3.2.2). Catalysed by adenylosuccinate lyase: purB (WP0654).
Step 10: 1-(5'-Phosphoribosyl)-5-amino-4-imidazolecarboxamide => 1-(5'-Phosphoribosyl)-5-formamido-4-imidazolecarboxamide. 10-Formyltetrahydrofolate + 1-(5'-Phosphoribosyl)-5-amino-4-imidazolecarboxamide <=> Tetrahydrofolate + 1-(5'-Phosphoribosyl)-5-formamido-4-imidazolecarboxamide (R04560, EC 2.1.2.3). Catalysed by phosphoribosylaminoimidazolecarboxamide formyltransferase / IMP cyclohydrolase: purH (WP0542).
Step 11: 1-(5'-Phosphoribosyl)-5-formamido-4-imidazolecarboxamide <=> IMP. IMP + H2O <=> 1-(5'-Phosphoribosyl)-5-formamido-4-imidazolecarboxamide (R01127, EC 3.5.4.10). Catalysed by phosphoribosylaminoimidazolecarboxamide formyltransferase / IMP cyclohydrolase: purH.

[Guanine ribonucleotide biosynthesis, IMP => GDP,GTP (module M00050, complete in this genome)]
Step 1: IMP => Xanthosine 5'-phosphate. IMP + NAD+ + H2O <=> Xanthosine 5'-phosphate + NADH + H+ (R01130, EC 1.1.1.205). Catalysed by IMP dehydrogenase: guaB (WP0530).
Step 2: Xanthosine 5'-phosphate => GMP. ATP + Xanthosine 5'-phosphate + Ammonia <=> AMP + Diphosphate + GMP (R01230, EC 6.3.5.2). Catalysed by GMP synthase (glutamine-hydrolysing): guaA (WP0492). Alternatively: ATP + Xanthosine 5'-phosphate + L-Glutamine + H2O <=> AMP + Diphosphate + GMP + L-Glutamate (R01231, EC 6.3.5.2). Catalysed by GMP synthase (glutamine-hydrolysing): guaA.
Step 3: GMP <=> GDP. ATP + GMP <=> ADP + GDP (R00332, EC 2.7.4.8). Catalysed by guanylate kinase: gmk (WP0679).
Step 4: GDP <=> GTP. ATP + GDP <=> ADP + GTP (R00330, EC 2.7.4.6). Catalysed by nucleoside-diphosphate kinase: ndk (WP0749).

[Adenine ribonucleotide biosynthesis, IMP => ADP,ATP (module M00049, complete in this genome)]
Step 1: IMP => N6-(1,2-Dicarboxyethyl)-AMP. GTP + IMP + L-Aspartate <=> GDP + Orthophosphate + N6-(1,2-Dicarboxyethyl)-AMP (R01135, EC 6.3.4.4). Catalysed by adenylosuccinate synthase: purA (WP0039).
Step 2: N6-(1,2-Dicarboxyethyl)-AMP => AMP. N6-(1,2-Dicarboxyethyl)-AMP <=> Fumarate + AMP (R01083, EC 4.3.2.2). Catalysed by adenylosuccinate lyase: purB.
Step 3: AMP <=> ADP. ATP + AMP <=> 2 ADP (R00127, EC 2.7.4.3). Catalysed by adenylate kinase: adk (WP1186).
Step 4: ADP <=> ATP. ATP + NDP <=> ADP + Nucleoside triphosphate (R00331, EC 2.7.4.6). Catalysed by nucleoside-diphosphate kinase: ndk.

[Deoxyribonucleotide biosynthesis, ADP/GDP/CDP/UDP => dATP/dGTP/dCTP/dUTP (module M00053, complete in this genome)]
Step 1: ADP => dADP. dADP + Thioredoxin disulfide + H2O <=> Thioredoxin + ADP (R02017, EC 1.17.4.1). Catalysed by ribonucleoside-diphosphate reductase alpha chain: nrdA (WP1151); ribonucleoside-diphosphate reductase beta chain: nrdB (WP0020).
Step 2: dADP <=> dATP. ATP + dADP <=> ADP + dATP (R01137, EC 2.7.4.6). Catalysed by nucleoside-diphosphate kinase: ndk.
Step 3: New starting compound: GDP => dGDP. dGDP + Thioredoxin disulfide + H2O <=> GDP + Thioredoxin (R02019, EC 1.17.4.1). Catalysed by ribonucleoside-diphosphate reductase alpha chain: nrdA; ribonucleoside-diphosphate reductase beta chain: nrdB.
Step 4: dGDP <=> dGTP. ATP + dGDP <=> ADP + dGTP (R01857, EC 2.7.4.6). Catalysed by nucleoside-diphosphate kinase: ndk.
Step 5: New starting compound: CDP => dCDP. dCDP + Thioredoxin disulfide + H2O <=> Thioredoxin + CDP (R02024, EC 1.17.4.1). Catalysed by ribonucleoside-diphosphate reductase alpha chain: nrdA; ribonucleoside-diphosphate reductase beta chain: nrdB.
Step 6: dCDP => dCTP. ATP + dCDP <=> ADP + dCTP (R02326, EC 2.7.4.6). Catalysed by nucleoside-diphosphate kinase: ndk.
Step 7: New starting compound: UDP => dUDP. dUDP + Thioredoxin disulfide + H2O <=> Thioredoxin + UDP (R02018, EC 1.17.4.1). Catalysed by ribonucleoside-diphosphate reductase alpha chain: nrdA; ribonucleoside-diphosphate reductase beta chain: nrdB.
Step 8: dUDP => dUTP. ATP + dUDP <=> ADP + dUTP (R02331, EC 2.7.4.6). Catalysed by nucleoside-diphosphate kinase: ndk.

[Further reactions]
  IMP => Inosine. IMP + H2O <=> Inosine + Orthophosphate (R01126, EC 3.1.3.5). Catalysed by 5'/3'-nucleotidase: surE (WP0725).
  AMP => Adenosine. AMP + H2O <=> Adenosine + Orthophosphate (R00183, EC 3.1.3.5). Catalysed by 5'/3'-nucleotidase: surE.
  GMP => Guanosine. GMP + H2O <=> Guanosine + Orthophosphate (R01227, EC 3.1.3.5). Catalysed by 5'/3'-nucleotidase: surE.
  D-Ribose 5-phosphate => 5-Phospho-alpha-D-ribose 1-diphosphate. ATP + D-Ribose 5-phosphate <=> AMP + 5-Phospho-alpha-D-ribose 1-diphosphate (R01049, EC 2.7.6.1). Catalysed by ribose-phosphate pyrophosphokinase: prsA (WP0227).
  dAMP <=> dADP. ATP + dAMP <=> ADP + dADP (R01547, EC 2.7.4.3). Catalysed by adenylate kinase: adk.
  dAMP <=> Deoxyadenosine. dAMP + H2O <=> Deoxyadenosine + Orthophosphate (R02088, EC 3.1.3.5). Catalysed by 5'/3'-nucleotidase: surE.
  Xanthosine 5'-phosphate => Xanthosine. Xanthosine 5'-phosphate + H2O <=> Xanthosine + Orthophosphate (R02719, EC 3.1.3.5). Catalysed by 5'/3'-nucleotidase: surE.
  dGMP <=> Deoxyguanosine. dGMP + H2O <=> Deoxyguanosine + Orthophosphate (R01968, EC 3.1.3.5). Catalysed by 5'/3'-nucleotidase: surE.
  dGMP <=> dGDP. ATP + dGMP <=> ADP + dGDP (R02090, EC 2.7.4.8). Catalysed by guanylate kinase: gmk.
  N6-Succino-2-amino-2'-deoxyadenylate => dZMP. N6-Succino-2-amino-2'-deoxyadenylate <=> dZMP + Fumarate (R12851, EC 4.3.2.2). Catalysed by adenylosuccinate lyase: purB.
  dZMP => dZDP. dZMP + ATP <=> dZDP + ADP (R12852, EC 2.7.4.8). Catalysed by guanylate kinase: gmk.
  dZDP => dZTP. dZDP + ATP <=> dZTP + ADP (R12853, EC 2.7.4.6). Catalysed by nucleoside-diphosphate kinase: ndk.
  dGTP => Deoxyguanosine. dGTP + H2O <=> Deoxyguanosine + Triphosphate (R01856, EC 3.1.5.1). Catalysed by dGTPase: dgt (WP0826).
  IDP <=> ITP. ATP + IDP <=> ADP + ITP (R00722, EC 2.7.4.6). Catalysed by nucleoside-diphosphate kinase: ndk.
  dIDP <=> dITP. ATP + dIDP <=> ADP + dITP (R03530, EC 2.7.4.6). Catalysed by nucleoside-diphosphate kinase: ndk.
  3'-AMP => Adenosine. 3'-AMP + H2O <=> Adenosine + Orthophosphate (R01562, EC 3.1.3.6). Catalysed by 5'/3'-nucleotidase: surE.
  Guanosine 3'-phosphate => Guanosine. Guanosine 3'-phosphate + H2O <=> Guanosine + Orthophosphate (R02148, EC 3.1.3.6). Catalysed by 5'/3'-nucleotidase: surE.

[Modules complete in this genome]
  De novo purine biosynthesis, PRPP + glutamine => IMP (M00048)
  Adenine ribonucleotide biosynthesis, IMP => ADP,ATP (M00049)
  Guanine ribonucleotide biosynthesis, IMP => GDP,GTP (M00050)
  Deoxyribonucleotide biosynthesis, ADP/GDP/CDP/UDP => dATP/dGTP/dCTP/dUTP (M00053)
  PRPP biosynthesis, ribose-5P => PRPP (M00005)
